One subsystem of Ochrobactrum_A_rhizosphaerae_MAG_02__testmultiplegenomes.RAST.fbamodel (TheMEMOLab/SalmonMicrobialGenomeAtlas_SMGA), a genome-scale metabolic model of an organism or community that the file does not name: 15 reactions and 16 genes.
The model file names no subsystems; reactions are grouped by the subsystem or pathway that their identifiers have in BiGG, VMH, KEGG or MetaCyc, so a group may be only a fragment of its pathway.

- NAD + NADPH -> NADH + NADP in the cytosol_0. NADPH:NAD+ oxidoreductase (B-specific) (EC 1.6.1.1, 1.6.1.2, 1.6.1.3), encoded by Ochrobactrum_A_rhizosphaerae_MAG_02__testmultiplegenomes.RAST.CDS.2591 or Ochrobactrum_A_rhizosphaerae_MAG_02__testmultiplegenomes.RAST.CDS.2592 or Ochrobactrum_A_rhizosphaerae_MAG_02__testmultiplegenomes.RAST.CDS.2590.
- ATP + NAD <-> NADP + ADP + H+ in the cytosol_0. ATP:NAD+ 2'-phosphotransferase (EC 2.7.1.23), encoded by Ochrobactrum_A_rhizosphaerae_MAG_02__testmultiplegenomes.RAST.CDS.1634.
- H2O + Nicotinamide -> NH3 + Niacin in the cytosol_0. Nicotinamide amidohydrolase (EC 3.5.1.19, 3.5.1.4), encoded by Ochrobactrum_A_rhizosphaerae_MAG_02__testmultiplegenomes.RAST.CDS.3100.
- H2O + ATP + PRPP + Niacin -> ADP + Phosphate + PPi + H+ + Nicotinate ribonucleotide in the cytosol_0. nicotinic acid mononucleotide pyrophosphorylase (EC 2.4.2.11, 6.3.4.21), encoded by Ochrobactrum_A_rhizosphaerae_MAG_02__testmultiplegenomes.RAST.CDS.25.
- H2O + Nicotinate ribonucleotide -> Phosphate + Nicotinate D-ribonucleoside in the cytosol_0. Nicotinate D-ribonucleotide phosphohydrolase (EC 3.1.3.5), encoded by Ochrobactrum_A_rhizosphaerae_MAG_02__testmultiplegenomes.RAST.CDS.364 or (Ochrobactrum_A_rhizosphaerae_MAG_02__testmultiplegenomes.RAST.CDS.843 or Ochrobactrum_A_rhizosphaerae_MAG_02__testmultiplegenomes.RAST.CDS.1352).
- H2O + Nicotinamide ribonucleotide <-> NH3 + Nicotinate ribonucleotide in the cytosol_0. Nicotinamide-D-ribonucleotide amidohydrolase (EC 3.5.1.42), encoded by Ochrobactrum_A_rhizosphaerae_MAG_02__testmultiplegenomes.RAST.CDS.1925.
- ATP + Nicotinate ribonucleotide <-> PPi + Deamido-NAD in the cytosol_0. ATP:nicotinamide-nucleotide adenylyltransferase (EC 2.7.7.1, 2.7.7.18), encoded by Ochrobactrum_A_rhizosphaerae_MAG_02__testmultiplegenomes.RAST.CDS.1695.
- ATP + NH3 + Deamido-NAD -> NAD + PPi + AMP + 2 H+ in the cytosol_0. deamido NAD plus ammonia ligase AMP forming (EC 6.3.1.5, 6.3.5.1), encoded by Ochrobactrum_A_rhizosphaerae_MAG_02__testmultiplegenomes.RAST.CDS.2235.
- PPi + Nicotinate ribonucleotide <-> PRPP + Niacin in the cytosol_0. Nicotinate D ribonucleotide diphosphate phosphoribosyltransferase (EC 2.4.2.11), encoded by Ochrobactrum_A_rhizosphaerae_MAG_02__testmultiplegenomes.RAST.CDS.25.
- H+ + PRPP + Quinolinate -> CO2 + PPi + Nicotinate ribonucleotide in the cytosol_0. Nicotinate nucleotide pyrophosphate phosphoribosyltransferase carboxylating (EC 2.4.2.19), encoded by Ochrobactrum_A_rhizosphaerae_MAG_02__testmultiplegenomes.RAST.CDS.223.
- H2O + NAD -> AMP + 2 H+ + Nicotinamide ribonucleotide in the cytosol_0. NAD+ phosphohydrolase (EC 3.6.1.22, 3.6.1.9), encoded by Ochrobactrum_A_rhizosphaerae_MAG_02__testmultiplegenomes.RAST.CDS.2501.
- H2O + Nicotinamide ribonucleotide -> Phosphate + N-Ribosylnicotinamide in the cytosol_0. Nicotinamide ribonucleotide phosphohydrolase (EC 3.1.3.5), encoded by Ochrobactrum_A_rhizosphaerae_MAG_02__testmultiplegenomes.RAST.CDS.364.
- ATP + Nicotinamide ribonucleotide -> NAD + PPi in the cytosol_0. ATP:nicotinamide-nucleotide adenylyltransferase (EC 2.7.7.1, 2.7.7.18), encoded by Ochrobactrum_A_rhizosphaerae_MAG_02__testmultiplegenomes.RAST.CDS.1695.
- O2 + L-Aspartate -> H2O2 + H+ + Iminoaspartate in the cytosol_0. L aspartate oxygen oxidoreductase (EC 1.4.3.16), encoded by Ochrobactrum_A_rhizosphaerae_MAG_02__testmultiplegenomes.RAST.CDS.224.
- Glycerone-phosphate + Iminoaspartate -> 2 H2O + Phosphate + Quinolinate in the cytosol_0. glycerone phosphate iminosuccinate alkyltransferase cyclizing (EC 2.5.1.72), encoded by Ochrobactrum_A_rhizosphaerae_MAG_02__testmultiplegenomes.RAST.CDS.225.

Genes: Ochrobactrum_A_rhizosphaerae_MAG_02__testmultiplegenomes.RAST.CDS.2591, Ochrobactrum_A_rhizosphaerae_MAG_02__testmultiplegenomes.RAST.CDS.2592, Ochrobactrum_A_rhizosphaerae_MAG_02__testmultiplegenomes.RAST.CDS.2590, Ochrobactrum_A_rhizosphaerae_MAG_02__testmultiplegenomes.RAST.CDS.1634, Ochrobactrum_A_rhizosphaerae_MAG_02__testmultiplegenomes.RAST.CDS.225, Ochrobactrum_A_rhizosphaerae_MAG_02__testmultiplegenomes.RAST.CDS.364, Ochrobactrum_A_rhizosphaerae_MAG_02__testmultiplegenomes.RAST.CDS.843, Ochrobactrum_A_rhizosphaerae_MAG_02__testmultiplegenomes.RAST.CDS.1352, Ochrobactrum_A_rhizosphaerae_MAG_02__testmultiplegenomes.RAST.CDS.1925, Ochrobactrum_A_rhizosphaerae_MAG_02__testmultiplegenomes.RAST.CDS.223, Ochrobactrum_A_rhizosphaerae_MAG_02__testmultiplegenomes.RAST.CDS.3100, Ochrobactrum_A_rhizosphaerae_MAG_02__testmultiplegenomes.RAST.CDS.1695, Ochrobactrum_A_rhizosphaerae_MAG_02__testmultiplegenomes.RAST.CDS.25, Ochrobactrum_A_rhizosphaerae_MAG_02__testmultiplegenomes.RAST.CDS.2501, Ochrobactrum_A_rhizosphaerae_MAG_02__testmultiplegenomes.RAST.CDS.224, Ochrobactrum_A_rhizosphaerae_MAG_02__testmultiplegenomes.RAST.CDS.2235

Subsystem: Nicotinate and nicotinamide metabolism